One subsystem of Path2Models BMID000000141521, a genome-scale metabolic model of Bacillus subtilis subsp. spizizenii (strain TU-B-10): 17 reactions and 18 genes.
The model assigns no subsystems; reactions are grouped by the KEGG pathway of their KEGG reaction, so a group may be only a fragment of its pathway. Arrows are two-way because the pipeline did not curate directions.

1. Biotinyl-5'-AMP:apo-[carboxylase] ligase (AMP-forming), EC 6.3.4.10, 6.3.4.11, 6.3.4.15, 6.3.4.9
   H(+) + AMP + Holo-[carboxylase] <=> biotinyl-5'-AMP + Apo-[carboxylase]  (intracellular)
   Genes: GYO_RS33375 [GYO_2471]
   KEGG R05145

2. biotin:CoA ligase (AMP-forming), EC 6.2.1.11, 6.3.4.10, 6.3.4.11, 6.3.4.15, 6.3.4.9
   H(+) + ATP + biotin <=> diphosphate(3-) + biotinyl-5'-AMP  (intracellular)
   Genes: GYO_RS33375 [GYO_2471]
   KEGG R01074

3. 6-Carboxyhyxanoate:CoA ligase (AMP-forming), EC 6.2.1.14
   diphosphate(3-) + AMP + pimeloyl-CoA(5-) <=> CoA + pimelate(2-) + ATP  (intracellular)
   Genes: bioW [GYO_3272]
   KEGG R03209

4. dethiobiotin:sulfur sulfurtransferase, EC 2.8.1.6
   2 H(+) + dethiobiotin(1-) + 2 S-adenosyl-L-methionine + 2 e(-) + a sulfur acceptor <=> biotin + 2 5'-deoxyadenosine + 2 L-methionine zwitterion  (intracellular)
   Genes: bioB [GYO_3268]
   KEGG R01078

5. 7,8-Diaminononanoate:carbon-dioxide cyclo-ligase, EC 6.3.3.3
   3 H(+) + dethiobiotin(1-) + ADP + phosphate <=> 7,8-diaminononanoate cation + CO(2) + ATP  (intracellular)
   Genes: bioD [GYO_3269]
   KEGG R03182

6. 6-Carboxyhexanoyl-CoA:L-alanine C-carboxyhexanoyltransferase (decarboxylating), EC 2.3.1.47
   H(+) + L-alanine zwitterion + pimeloyl-CoA(5-) <=> 8-amino-7-oxononanoic acid zwitterion + CoA + CO(2)  (intracellular)
   Genes: bioF [GYO_3270]
   KEGG R03210

7. S-Adenosyl-L-methionine:8-amino-7-oxononanoate aminotransferase, EC 2.6.1.62
   8-amino-7-oxononanoic acid zwitterion + S-adenosyl-L-methionine <=> 7,8-diaminononanoate cation + S-adenosyl-4-methylthio-2-oxobutanoate  (intracellular)
   Genes: bioA [GYO_3271]
   KEGG R03231

8. RXN-11484.c, EC 2.3.1.47
   8-amino-7-oxononanoic acid zwitterion + CO(2) + holo-[acyl-carrier protein] <=> Pimelyl-[acyl-carrier protein] + L-alanine zwitterion  (intracellular)
   Genes: bioF [GYO_3270]
   KEGG R10124

9. acyl-[acyl-carrier protein],reduced-flavodoxin:oxygen oxidoreductase (pimeloyl-[acyl-carrier protein] forming), EC 1.14.-.-
   acyl-[acyl-carrier protein] <=> Pimelyl-[acyl-carrier protein] + fatty acid anion  (intracellular)
   Genes: bioI [GYO_3267]
   KEGG R10123

10. glutaryl-[acp]-methyl-ester:malonyl-[acyl-carrier protein] C-acyltransferase (decarboxylating), EC 2.3.1.179, 2.3.1.41
   CO(2) + holo-[acyl-carrier protein] + 3-Ketopimeloyl-[acp] methyl ester <=> carboxyacetyl-[acyl-carrier protein] + Glutaryl-[acp] methyl ester  (intracellular)
   Genes: fabF [GYO_1438]
   KEGG R10119

11. glutaryl-[acp]-methyl-ester:NADP+ oxidoreductase, EC 1.3.1.10
   H(+) + NADPH + Enoylglutaryl-[acp] methyl ester <=> NADP(+) + Glutaryl-[acp] methyl ester  (intracellular)
   Genes: fabI [GYO_1477]
   KEGG R10118

12. 3-hydroxyglutaryl-[acp]-methyl-ester:NADP+ oxidoreductase, EC 1.1.1.100
   H(+) + NADPH + 3-Ketoglutaryl-[acp] methyl ester <=> NADP(+) + 3-Hydroxyglutaryl-[acp] methyl ester  (intracellular)
   Genes: fabG [GYO_1941] or ymfI [GYO_2042] or GYO_RS32235 [GYO_2223] or GYO_RS36735 [GYO_3185] or GYO_RS38705 [GYO_3594] or GYO_RS39075 [GYO_3675] or bacG [GYO_4154]
   KEGG R10116

13. 3-hydroxyglutaryl-[acp]-methyl-ester hydro-lyase, EC 4.2.1.59
   H2O + Enoylglutaryl-[acp] methyl ester <=> 3-Hydroxyglutaryl-[acp] methyl ester  (intracellular)
   Genes: GYO_RS24610 [GYO_0620] or fabZ [GYO_4002]
   KEGG R10117

14. 3-hydroxypimeloyl-[acp]-methyl-ester:NADP+ oxidoreductase, EC 1.1.1.100
   H(+) + NADPH + 3-Ketopimeloyl-[acp] methyl ester <=> NADP(+) + 3-Hydroxypimeloyl-[acp] methyl ester  (intracellular)
   Genes: fabG [GYO_1941] or ymfI [GYO_2042] or GYO_RS32235 [GYO_2223] or GYO_RS36735 [GYO_3185] or GYO_RS38705 [GYO_3594] or GYO_RS39075 [GYO_3675] or bacG [GYO_4154]
   KEGG R10120

15. 3-hydroxypimeloyl-[acp]-methyl-ester hydro-lyase, EC 4.2.1.59
   H2O + Enoylpimeloyl-[acp] methyl ester <=> 3-Hydroxypimeloyl-[acp] methyl ester  (intracellular)
   Genes: GYO_RS24610 [GYO_0620] or fabZ [GYO_4002]
   KEGG R10121

16. pimelyl-[acyl-carrier protein]-methyl-ester:NADP+ oxidoreductase, EC 1.3.1.10
   H(+) + NADPH + Enoylpimeloyl-[acp] methyl ester <=> Pimelyl-[acyl-carrier protein] methyl ester + NADP(+)  (intracellular)
   Genes: fabI [GYO_1477]
   KEGG R10122

17. malonyl-[acyl-carrier protein]-methyl-ester:malonyl-[acyl-carrier protein] C-acyltransferase, EC 2.3.1.179, 2.3.1.41
   CO(2) + holo-[acyl-carrier protein] + 3-Ketoglutaryl-[acp] methyl ester <=> carboxyacetyl-[acyl-carrier protein] + Malonyl-[acp] methyl ester  (intracellular)
   Genes: fabF [GYO_1438]
   KEGG R10115

Subsystem: Biotin metabolism